# Valine, leucine and isoleucine biosynthesis - Pseudomonas aeruginosa B18
KEGG pathway sech00290
Organism: Pseudomonas aeruginosa B18 (Prokaryotes > Bacteria > other Gammaproteobacteria > Pseudomonas)
Genes are placed on KEGG's reference pathway by orthology. The organism may not use every step.
Class: Metabolism > Amino acid metabolism

Valine/isoleucine biosynthesis, pyruvate => valine / 2-oxobutanoate => isoleucine (module M00019, complete in this genome):
(1) Pyruvate => (S)-2-Acetolactate. (S)-2-Acetolactate + CO2 <=> 2 Pyruvate (R00226, EC 2.2.1.6). Catalysed by acetolactate synthase I/II/III large subunit: B18_04045, B18_12480, B18_18855, B18_22080; acetolactate synthase I/III small subunit: B18_12485.
(2) (S)-2-Acetolactate <=> 3-Hydroxy-3-methyl-2-oxobutanoic acid (R05071, EC 1.1.1.86). Catalysed by ketol-acid reductoisomerase: B18_12490.
(3) 3-Hydroxy-3-methyl-2-oxobutanoic acid <=> (R)-2,3-Dihydroxy-3-methylbutanoate. (R)-2,3-Dihydroxy-3-methylbutanoate + NADP+ <=> 3-Hydroxy-3-methyl-2-oxobutanoic acid + NADPH + H+ (R04440, EC 1.1.1.86). Catalysed by ketol-acid reductoisomerase: B18_12490.
Alternative to steps 2-3: (S)-2-Acetolactate => (R)-2,3-Dihydroxy-3-methylbutanoate. (R)-2,3-Dihydroxy-3-methylbutanoate + NADP+ <=> (S)-2-Acetolactate + NADPH + H+ (R04439, EC 1.1.1.86). Catalysed by ketol-acid reductoisomerase: B18_12490.
(4) (R)-2,3-Dihydroxy-3-methylbutanoate => 3-Methyl-2-oxobutanoic acid. (R)-2,3-Dihydroxy-3-methylbutanoate <=> 3-Methyl-2-oxobutanoic acid + H2O (R04441, EC 4.2.1.9). Catalysed by dihydroxy-acid dehydratase: B18_06110.
(5) 3-Methyl-2-oxobutanoic acid => L-Valine. L-Valine + 2-Oxoglutarate <=> 3-Methyl-2-oxobutanoic acid + L-Glutamate (R01214, EC 2.6.1.42). Catalysed by branched-chain amino acid aminotransferase: B18_10775.
(6) New starting compound: 2-Oxobutanoate => (S)-2-Aceto-2-hydroxybutanoate. Pyruvate + 2-Oxobutanoate <=> (S)-2-Aceto-2-hydroxybutanoate + CO2 (R08648, EC 2.2.1.6). Catalysed by acetolactate synthase I/II/III large subunit: B18_04045, B18_12480, B18_18855, B18_22080; acetolactate synthase I/III small subunit: B18_12485.
(7) (S)-2-Aceto-2-hydroxybutanoate <=> (R)-3-Hydroxy-3-methyl-2-oxopentanoate (R05069, EC 1.1.1.86). Catalysed by ketol-acid reductoisomerase: B18_12490.
(8) (R)-3-Hydroxy-3-methyl-2-oxopentanoate <=> (R)-2,3-Dihydroxy-3-methylpentanoate. (R)-2,3-Dihydroxy-3-methylpentanoate + NADP+ <=> (R)-3-Hydroxy-3-methyl-2-oxopentanoate + NADPH + H+ (R05068, EC 1.1.1.86). Catalysed by ketol-acid reductoisomerase: B18_12490.
(9) (R)-2,3-Dihydroxy-3-methylpentanoate => (S)-3-Methyl-2-oxopentanoic acid. (R)-2,3-Dihydroxy-3-methylpentanoate <=> (S)-3-Methyl-2-oxopentanoic acid + H2O (R05070, EC 4.2.1.9). Catalysed by dihydroxy-acid dehydratase: B18_06110.
(10) (S)-3-Methyl-2-oxopentanoic acid => L-Isoleucine. L-Isoleucine + 2-Oxoglutarate <=> (S)-3-Methyl-2-oxopentanoic acid + L-Glutamate (R02199, EC 2.6.1.42). Catalysed by branched-chain amino acid aminotransferase: B18_10775.

Leucine biosynthesis, 2-oxoisovalerate => 2-oxoisocaproate (module M00432, complete in this genome):
(1) 3-Methyl-2-oxobutanoic acid + Acetyl-CoA => alpha-Isopropylmalate. alpha-Isopropylmalate + CoA <=> Acetyl-CoA + 3-Methyl-2-oxobutanoic acid + H2O (R01213, EC 2.3.3.13). Catalysed by 2-isopropylmalate synthase: B18_01975.
(2) alpha-Isopropylmalate <=> (2R,3S)-3-Isopropylmalate. alpha-Isopropylmalate <=> 2-Isopropylmaleate + H2O (R03968, EC 4.2.1.33). Catalysed by 3-isopropylmalate/(R)-2-methylmalate dehydratase large subunit: B18_28595; 3-isopropylmalate/(R)-2-methylmalate dehydratase small subunit: B18_28590. Then: (2R,3S)-3-Isopropylmalate <=> 2-Isopropylmaleate + H2O (R04001, EC 4.2.1.33). Catalysed by 3-isopropylmalate/(R)-2-methylmalate dehydratase large subunit: B18_28595; 3-isopropylmalate/(R)-2-methylmalate dehydratase small subunit: B18_28590.
(3) (2R,3S)-3-Isopropylmalate => 4-Methyl-2-oxopentanoate. (2R,3S)-3-Isopropylmalate + NAD+ <=> (2S)-2-Isopropyl-3-oxosuccinate + NADH + H+ (R04426, EC 1.1.1.85). Catalysed by 3-isopropylmalate dehydrogenase: B18_28580. Then: 4-Methyl-2-oxopentanoate + CO2 <=> (2S)-2-Isopropyl-3-oxosuccinate (R01652). Non-enzymatic.

Isoleucine biosynthesis, pyruvate => 2-oxobutanoate (module M00535, partly present):
(1) Pyruvate => (R)-2-Methylmalate. Reaction R07399. No gene is listed for this step.
(2) (R)-2-Methylmalate => 2-Methylmaleate. (R)-2-Methylmalate <=> 2-Methylmaleate + H2O (R03896, EC 4.2.1.35). Catalysed by 3-isopropylmalate/(R)-2-methylmalate dehydratase large subunit: B18_28595; 3-isopropylmalate/(R)-2-methylmalate dehydratase small subunit: B18_28590.
(3) 2-Methylmaleate => D-erythro-3-Methylmalate. 2-Methylmaleate + H2O <=> D-erythro-3-Methylmalate (R03898, EC 4.2.1.35). Catalysed by 3-isopropylmalate/(R)-2-methylmalate dehydratase large subunit: B18_28595; 3-isopropylmalate/(R)-2-methylmalate dehydratase small subunit: B18_28590.
(4) D-erythro-3-Methylmalate => 2-Oxobutanoate. 2-Oxobutanoate + CO2 + NADH + H+ <=> D-erythro-3-Methylmalate + NAD+ (R00994, EC 1.1.1.85). Catalysed by 3-isopropylmalate dehydrogenase: B18_28580.

Further reactions:
L-Threonine => 2-Oxobutanoate. L-Threonine <=> 2-Oxobutanoate + Ammonia (R00996, EC 4.3.1.19). Catalysed by threonine dehydratase: B18_06225, B18_15900, B18_18370.
3-Methyl-2-oxobutanoic acid <=> L-Valine. L-Valine + Pyruvate <=> 3-Methyl-2-oxobutanoic acid + L-Alanine (R01215, EC 2.6.1.66). Catalysed by alanine-synthesizing transaminase: B18_27095.
3-Methyl-2-oxobutanoic acid => L-Valine. L-Valine + H2O + NAD+ <=> 3-Methyl-2-oxobutanoic acid + Ammonia + NADH + H+ (R01434, EC 1.4.1.9). Catalysed by leucine dehydrogenase: B18_00145.
(S)-3-Methyl-2-oxopentanoic acid => L-Isoleucine. L-Isoleucine + NAD+ + H2O <=> (S)-3-Methyl-2-oxopentanoic acid + Ammonia + NADH + H+ (R02196, EC 1.4.1.9). Catalysed by leucine dehydrogenase: B18_00145.
L-Leucine <=> 4-Methyl-2-oxopentanoate. L-Leucine + H2O + NAD+ <=> 4-Methyl-2-oxopentanoate + Ammonia + NADH + H+ (R01088, EC 1.4.1.9). Catalysed by leucine dehydrogenase: B18_00145.
L-Leucine <=> 4-Methyl-2-oxopentanoate. L-Leucine + 2-Oxoglutarate <=> 4-Methyl-2-oxopentanoate + L-Glutamate (R01090, EC 2.6.1.42). Catalysed by branched-chain amino acid aminotransferase: B18_10775.

Compounds on the reference map, across all species:
Pyruvate; Acetyl-CoA; 2-Oxobutanoate; L-Leucine; 3-Methyl-2-oxobutanoic acid; L-Valine; L-Threonine; 4-Methyl-2-oxopentanoate; L-Isoleucine; (S)-3-Methyl-2-oxopentanoic acid; 2-Methylmaleate; alpha-Isopropylmalate; (R)-2-Methylmalate; 2-Isopropylmaleate; 3-Hydroxy-3-methyl-2-oxobutanoic acid; (2S)-2-Isopropyl-3-oxosuccinate; (R)-2,3-Dihydroxy-3-methylbutanoate; (2R,3S)-3-Isopropylmalate; (S)-2-Aceto-2-hydroxybutanoate; (R)-2,3-Dihydroxy-3-methylpentanoate; (S)-2-Acetolactate; D-erythro-3-Methylmalate; (R)-3-Hydroxy-3-methyl-2-oxopentanoate

Modules complete in this genome:
Valine/isoleucine biosynthesis, pyruvate => valine / 2-oxobutanoate => isoleucine (M00019)
Isoleucine biosynthesis, threonine => 2-oxobutanoate => isoleucine (M00570)
Leucine biosynthesis, 2-oxoisovalerate => 2-oxoisocaproate (M00432)

Related pathways:
Glycine, serine and threonine metabolism; Valine, leucine and isoleucine degradation; Pyruvate metabolism
